Butanoate metabolism in Moraxella catarrhalis RH4
Subsystem of 749219.3 (emmamglass/PATHGENN), a genome-scale metabolic model of Moraxella catarrhalis RH4. It holds 4 reactions and 1 gene.
The model file names no subsystems; reactions are grouped by the subsystem or pathway that their identifiers have in BiGG, VMH, KEGG or MetaCyc, so a group may be only a fragment of its pathway.
The model names genes by KEGG entries, such as mct:MCR_1660. These are probably homologs, not this organism's own genes.

1. (S,S)-Butane-2,3-diol:NAD+ oxidoreductase, EC 1.1.1.76
   (S,S)-2,3-Butanediol + NAD <-> NADH + H+ + ACTN  (cytosol)
   Genes: mct:MCR_1660

2. Acetoin:NAD+ oxidoreductase, EC 1.1.1.-, 1.1.1.304, 1.1.1.5
   ACTN + NAD <-> DTYL + NADH + H+  (cytosol)
   Genes: mct:MCR_1660

3. (R)-Acetoin:NAD+ oxidoreductase, EC 1.1.1.303
   (-)-acetoin + NAD <-> NADH + H+ + DTYL  (cytosol)
   Genes: mct:MCR_1660

4. (R,R)-Butane-2,3-diol:NAD+ oxidoreductase, EC 1.1.1.4
   BDOH + NAD <-> NADH + H+ + ACTN  (cytosol)
   Genes: mct:MCR_1660